iECSE_1348 (pascalaldo/bigg_models_data): Transport
Organism: an organism or community that the file does not name
21 reactions and 15 genes.

- H+ [periplasm] + octadecenoate (n-C18:1) [periplasm] => octadecenoate (n-C18:1) [cytosol] + H+ [cytosol]. Octadecenoate transport via proton symport, encoded by ECSE_2655.
- H+ [periplasm] + Glycine betaine [periplasm] <=> Glycine betaine [cytosol] + H+ [cytosol]. betaine (glycine betaine) transport in/out via proton symport, encoded by ECSE_4409.
- H+ [periplasm] + Hexadecanoate (n-C16:0) [periplasm] => Hexadecanoate (n-C16:0) [cytosol] + H+ [cytosol]. Hexadecanoate transport via proton symport, encoded by ECSE_2653.
- 1-deoxy-D-xylulose [extracellular space] <=> 1-deoxy-D-xylulose [periplasm]. 1-deoxy-d-xyluose transport, encoded by ECSE_0261 or ECSE_1460 or ECSE_2483.
- Chitobiose [periplasm] + Phosphoenolpyruvate [cytosol] => chitobiose-6-phosphate [cytosol] + Pyruvate [cytosol]. Chitobiose transport via PTS, encoded by ECSE_1906 and ECSE_1908 and ECSE_1907 and ECSE_2706 and ECSE_2707. Closed in the default model.
- N-Ribosylnicotinamide [periplasm] => N-Ribosylnicotinamide [cytosol]. Nicotinamide riboside transport, encoded by ECSE_0804.
- H+ [periplasm] + octadecanoate (n-C18:0) [periplasm] => H+ [cytosol] + octadecanoate (n-C18:0) [cytosol]. Octadecanoate transport via proton symport, encoded by ECSE_2655.
- L-gulonate [extracellular space] <=> L-gulonate [periplasm]. L-gulonate transport, encoded by ECSE_0261 or ECSE_1460 or ECSE_2483.
- H+ [periplasm] + tetradecanoate (n-C14:0) [periplasm] => tetradecanoate (n-C14:0) [cytosol] + H+ [cytosol]. Tetradecanoate transport via proton symport, encoded by ECSE_2657.
- H+ [periplasm] + Dodecanoate (n-C12:0) [periplasm] => H+ [cytosol] + Dodecanoate (n-C12:0) [cytosol]. Dodecanoate transport via proton symport, encoded by ECSE_2657.
- myo-Inositol [periplasm] + H+ [periplasm] => H+ [cytosol] + myo-Inositol [cytosol]. myo-inositol transport, no gene assigned.
- H+ [extracellular space] + myo-Inositol [extracellular space] <=> H+ [cytosol] + myo-Inositol [cytosol]. inositol transport in via proton symport, no gene assigned.
- tricarballylate [extracellular space] => tricarballylate [periplasm]. tricarballylate transport into periplasm, no gene assigned.
- L-Leucine [periplasm] + Sodium [periplasm] <=> Sodium [cytosol] + L-Leucine [cytosol]. L-leucine transport in via sodium symport, encoded by ECSE_0422.
- 4-Hydroxy-L-threonine [extracellular space] <=> 4-Hydroxy-L-threonine [periplasm]. 4-hydroxy-L-threonine transport, encoded by ECSE_0261 or ECSE_1460 or ECSE_2483.
- S-Methyl-L-methionine [periplasm] + H+ [periplasm] => S-Methyl-L-methionine [cytosol] + H+ [cytosol]. S-methylmethionine permease (periplasm), no gene assigned.
- H+ [periplasm] + Butyrate (n-C4:0) [periplasm] <=> H+ [cytosol] + Butyrate (n-C4:0) [cytosol]. Butyrate transport via proton symport; reversible (periplasm), no gene assigned.
- H+ [periplasm] + 5-Dehydro-D-gluconate [periplasm] <=> 5-Dehydro-D-gluconate [cytosol] + H+ [cytosol]. 5-Dehydro-D-gluconate transport via proton symport; reversible (periplasm), no gene assigned.
- H+ [periplasm] + L-Idonate [periplasm] <=> L-Idonate [cytosol] + H+ [cytosol]. L-idonate transport via proton symport; reversible (periplasm) (EC 3.6.3), no gene assigned.
- Indole [cytosol] + H+ [cytosol] => Indole [periplasm] + H+ [periplasm]. Indole transport via proton symport; irreversible (periplasm), encoded by ECSE_0488.
- Acetoacetate [periplasm] + H+ [periplasm] <=> H+ [cytosol] + Acetoacetate [cytosol]. acetoacetate transport via proton symport  (periplasm), no gene assigned.